4-hydroxybenzoate biosynthesis I (eukaryotes) in an organism or community that the file does not name
Subsystem of MAG9 (Sahak212/metabolic_models), a genome-scale metabolic model of an organism or community that the file does not name. It holds 4 reactions and 2 genes.

- 2-Oxoglutarate + L-Tryptophan <=> L-Glutamate + Indolepyruvate in the cytosol. L-Tryptophan:2-oxoglutarate aminotransferase (EC 2.6.1.1, 2.6.1.57, 2.6.1.27), encoded by contig_201_pilon_pilon_842858_841803. KEGG R00684; MetaNetX MNXR104947.
- 2-Oxoglutarate + 5-Hydroxy-L-tryptophan <=> L-Glutamate + 5-Hydroxyindolepyruvate in the cytosol. 5-Hydroxy-L-tryptophan:2-oxoglutarate aminotransferase (EC 2.6.1.1, 2.6.1.57, 2.6.1.27), encoded by contig_201_pilon_pilon_842858_841803. MetaNetX MNXR107675.
- H2O + NAD + p-Hydroxybenzaldehyde <=> 2 H+ + NADH + 4-Hydroxybenzoate in the cytosol. 4-hydroxybenzaldehyde:NAD+ oxidoreductase (EC 1.2.1.28), encoded by contig_201_pilon_pilon_922847_921435. KEGG R01293; MetaNetX MNXR105209.
- H2O + NAD + 3-Hydroxybenzaldehyde <=> 2 H+ + NADH + 3-Hydroxybenzoate in the cytosol. 3-hydroxybenzaldehyde:NAD+ oxidoreductase (EC 1.2.1.28), encoded by contig_201_pilon_pilon_922847_921435. KEGG R07667; MetaNetX MNXR111262.

Genes: contig_201_pilon_pilon_842858_841803, contig_201_pilon_pilon_922847_921435